Inositol phosphate metabolism in Arabidopsis thaliana
Subsystem of Model Exported from COBRA Toolbox (emilpaulitz/PCM), a genome-scale metabolic model of Arabidopsis thaliana. It holds 6 reactions and 3 genes.

- D-Glucose 6-phosphate + 0.306794 prot_standard -> 1D-myo-Inositol 3-phosphate in the chloroplast. 1D-myo-inositol-3-phosphate lyase (isomerizing) (EC 5.5.1.4), no gene assigned.
- H2O, water + 1D-myo-Inositol 3-phosphate + 0.0419206 prot_Q94F00 -> Orthophosphate + 2 H+, proton + myo-Inositol in the chloroplast. 1D-myo-inositol 3-phosphate phosphohydrolase (EC 3.1.3.25), encoded by IMPL1. Imported from aragem model, gpr from Uniprot
- Adenosine 5-triphosphate + H+, proton + myo-Inositol + 0.306794 prot_standard -> Adenosine 5-diphosphate + 1D-myo-Inositol 3-phosphate in the chloroplast. ATP:1D-myo-inositol 3-phosphotransferase; (EC 2.7.1.64), no gene assigned. Evidence and GPR from Uniprot or BRENDA
- H2O, water + 1D-myo-Inositol 3-phosphate + 0.03963 prot_Q6NPM8 -> Orthophosphate + 2 H+, proton + myo-Inositol in the chloroplast. 1D-myo-inositol 3-phosphate phosphohydrolase (EC 3.1.3.25), encoded by IMPL2. Imported from aragem model, gpr from Uniprot
- Glyceraldehyde 3-phosphate + 0.00274697 prot_Q9SKP6 -> glycerone phosphate in the chloroplast. D-glyceraldehyde-3-phosphate aldose-ketose-isomerase (EC 5.3.1.1), encoded by TIM.
- glycerone phosphate + 0.00857665 prot_Q9SKP6 -> Glyceraldehyde 3-phosphate in the chloroplast. D-glyceraldehyde-3-phosphate aldose-ketose-isomerase (reversible) (EC 5.3.1.1), encoded by TIM.

Genes: TIM, IMPL1, IMPL2